One subsystem of HOT1A3_Majority_nogap_model_SEED_model (wosnat/HOT1A3-model), a genome-scale metabolic model of an organism or community that the file does not name: 3 reactions and 4 genes.
The model file names no subsystems; reactions are grouped by the subsystem or pathway that their identifiers have in BiGG, VMH, KEGG or MetaCyc, so a group may be only a fragment of its pathway.

1. 20alpha Hydroxycholesterol hydrogen donor oxygen oxidoreductase 17 alpha hydroxylating, EC 1.14.99.9
   NADPH + O2 + H+ + 20alpha-Hydroxycholesterol → H2O + NADP + 17alpha,20alpha-Dihydroxycholesterol  (cytosol_0)
   Genes: ACZ81_RS20070

2. Estrone 3-sulfate sulfohydrolase, EC 3.1.6.1, 3.1.6.2
   H2O + Estrone 3-sulfate ⇌ Sulfate + H+ + Estrone  (cytosol_0)
   Genes: ACZ81_RS17225

3. 3-Oxo-5beta-steroid:NADP+ delta4-oxidoreductase, EC 1.3.1.-, 1.3.1.3, 1.3.1.M16
   NADPH + H+ + Progesterone ⇌ NADP + 5beta-Pregnane-3,20-dione  (cytosol_0)
   Genes: ACZ81_RS06825 or ACZ81_RS19190

Subsystem: Steroid hormone biosynthesis